One subsystem of AGORA2 Cutibacterium acnes HL001PA1, a genome-scale metabolic model of Cutibacterium acnes HL001PA1, version 2.01: 17 reactions and 27 genes.

1. aspartate kinase, irreversible
   L-aspartate + ATP → 4-Phospho-L-aspartate + ADP  (cytosol)
   Genes: 765105.8.157.peg

2. aspartate-semialdehyde dehydrogenase, EC 1.2.1.11
   L-Aspartate 4-semialdehyde + NADP+ + phosphate ⇌ 4-Phospho-L-aspartate + H+ + NADPH  (cytosol)
   Genes: 765105.8.2076_2.peg

3. choline dehydrogenase, EC 1.1.1.-, 1.1.1.1
   Choline + NAD+ → betaine aldehyde + H+ + NADH  (cytosol)
   Genes: HMPREF9603_RS10415 or HMPREF9603_RS05665 or WP_032499880.1 or HMPREF9603_RS02915 or WP_002521768.1

4. homoserine dehydrogenase (NADH), EC 1.1.1.3
   L-homoserine + NAD+ ⇌ L-Aspartate 4-semialdehyde + H+ + NADH  (cytosol)
   Genes: 765105.8.936.peg

5. homoserine dehydrogenase (NADPH), EC 1.1.1.3
   L-homoserine + NADP+ ⇌ L-Aspartate 4-semialdehyde + H+ + NADPH  (cytosol)
   Genes: 765105.8.936.peg

6. homoserine kinase, EC 2.7.1.39
   ATP + L-homoserine → ADP + H+ + O-phosphonato-L-homoserine(2-)  (cytosol)
   Genes: 765105.8.938_6.peg

7. Threonine Synthase, EC 4.2.3.1
   H2O + O-phosphonato-L-homoserine(2-) → phosphate + L-threonine  (cytosol)
   Genes: 765105.8.937.peg

8. L-threonine dehydrogenase, EC 1.1.1.103
   NAD+ + L-threonine → L-2-amino-3-oxobutanoic acid + H+ + NADH  (cytosol)
   Genes: 765105.8.2164.peg

9. glycine C-acetyltransferase, EC 2.3.1.29
   Acetyl-CoA + Glycine ⇌ L-2-amino-3-oxobutanoic acid + CoA  (cytosol)
   Genes: 765105.8.2165_4.peg

10. O-carbamoyl-L-serine ammonia-lyase (decarboxylating; pyruvate-forming)
   H2O + H+ + O-Carbamoyl-L-serine ⇌ CO2 + 2 Ammonium + Pyruvate  (cytosol)
   Genes: WP_032499882.1

11. 3-Phospho-D-glycerateNAD+ 2-oxidoreductase, EC 1.1.1.95
   3-Phospho-D-glycerate + NAD+ ⇌ 3-phosphonatooxypyruvate(3-) + H+ + NADH  (cytosol)
   Genes: 765105.8.1697.peg or 765105.8.2139.peg or 765105.8.2409.peg or 765105.8.922.peg

12. Phosphoserine Transaminase, EC 2.6.1.52
   3-phosphonatooxypyruvate(3-) + L-glutamate → 2-Oxoglutarate + O-Phospho-L-serine  (cytosol)
   Genes: 765105.8.2259_2.peg

13. Phosphoserine Phosphatase (L-Serine), EC 3.1.3.3
   H2O + O-Phospho-L-serine → phosphate + L-serine  (cytosol)
   Genes: 765105.8.69_4.peg

14. Glycine Hydroxymethyltransferase, Reversible, EC 2.1.2.1
   L-serine + 5,6,7,8-Tetrahydrofolate ⇌ Glycine + H2O + 5,10-Methylenetetrahydrofolate  (cytosol)
   Genes: 765105.8.2128.peg

15. glycine-cleavage complex, EC 1.4.4.2
   Glycine + H+ + Lipoylprotein → S-Aminomethyldihydrolipoylprotein + CO2  (cytosol)
   Genes: HMPREF9603_RS04280

16. glycine cleavage complex, EC 2.1.2.10
   S-Aminomethyldihydrolipoylprotein + 5,6,7,8-Tetrahydrofolate → Dihydrolipolprotein + 5,10-Methylenetetrahydrofolate + Ammonium  (cytosol)
   Genes: (HMPREF9603_RS04290 and (HMPREF9603_RS04285 or HMPREF9603_RS05715)) or (WP_002514751.1 or HMPREF9603_RS09415)

17. glycine-cleavage complex, EC 1.8.1.4
   Dihydrolipolprotein + NAD+ → H+ + Lipoylprotein + NADH  (cytosol)
   Genes: HMPREF9603_RS09555 or ((HMPREF9603_RS04285 or HMPREF9603_RS05715) and HMPREF9603_RS04280) or unknown genes and (HMPREF9603_RS04285 or HMPREF9603_RS05715))

Genes: 765105.8.2076_2.peg, 765105.8.157.peg, HMPREF9603_RS10415, HMPREF9603_RS05665, WP_032499880.1, HMPREF9603_RS02915, WP_002521768.1, HMPREF9603_RS04280, HMPREF9603_RS04290, HMPREF9603_RS04285, HMPREF9603_RS05715, WP_002514751.1, HMPREF9603_RS09415, HMPREF9603_RS09555, 765105.8.2128.peg, 765105.8.2165_4.peg, 765105.8.936.peg, 765105.8.938_6.peg, WP_032499882.1, 765105.8.1697.peg, 765105.8.2139.peg, 765105.8.2409.peg, 765105.8.922.peg, 765105.8.2259_2.peg, 765105.8.69_4.peg, 765105.8.2164.peg, 765105.8.937.peg

Subsystem: Glycine, serine, alanine, and threonine metabolism